Pyruvate metabolism II: acetyl-CoA, acetogenesis from pyruvate in Nitrosomonas europaea ATCC 19718
Subsystem of Nitrosomonas_europaea_ATCC_19718_SEED_model (yw595/SEED), a genome-scale metabolic model of Nitrosomonas europaea ATCC 19718. It holds 3 reactions and 4 genes.

1. acetyl-CoA:enzyme N6-(dihydrolipoyl)lysine S-acetyltransferase, EC 2.3.1.12
   Acetyl-CoA + Dihydrolipoamide <=> CoA + S-Acetyldihydrolipoamide  (cytosol)
   Genes: peg.346

2. 2-(alpha-Hydroxyethyl)thiamine diphosphate:lipoamide, EC 1.2.4.1
   Lipoamide + 2-Hydroxyethyl-ThPP <=> TPP + S-Acetyldihydrolipoamide  (cytosol)
   Genes: peg.347

3. pyruvate:thiamin diphosphate acetaldehydetransferase, EC 1.2.4.1
   Pyruvate + TPP + H+ => CO2 + 2-Hydroxyethyl-ThPP  (cytosol)
   Genes: (peg.1272 and peg.1273) or (peg.347)

Genes: peg.1272, peg.1273, peg.347, peg.346